One subsystem of 1496.3125.PATRIC.KEGGprot.bhi (csbl/cdifficile_diet_interactions), a genome-scale metabolic model of an organism or community that the file does not name: 13 reactions and 21 genes.
The model file names no subsystems; reactions are grouped by the subsystem or pathway that their identifiers have in BiGG, VMH, KEGG or MetaCyc, so a group may be only a fragment of its pathway.
The model names genes by KEGG entries, such as cdc:CD196_2070. These are probably homologs, not this organism's own genes.

- Imidazole acetaldehyde + H2O + NAD ⇌ 4-Imidazoleacetate + NADH + 2 H+ in the cytosol. Imidazole acetaldehyde:NAD+ oxidoreductase (EC 1.2.1.3), encoded by cdc:CD196_2070.
- 4-Imidazolone-5-propanoate + H2O → N-Formimino-L-glutamate in the cytosol. 4-imidazolone-5-propanoate amidohydrolase (EC 3.5.2.7), encoded by abi:Aboo_1291 or tpk:JO40_03860.
- 5-Formiminotetrahydrofolate + L-Glutamate ⇌ Tetrahydrofolate + N-Formimino-L-glutamate in the cytosol. 5-Formiminotetrahydrofolate:L-glutamate N-formiminotransferase (EC 2.1.2.5), encoded by bbau:AEM51_01765.
- ATP + PRPP → PPi + H+ + Phosphoribosyl-ATP in the cytosol. Phosphoribosyladenosine Triphosphate:Pyrophosphate Phosphoribosyltransferase (EC 2.4.2.17), encoded by cdc:CD196_1419 or cdf:CD630_15480.
- Phosphoribosyl-ATP + H2O → Phosphoribosyl-AMP + PPi + 2 H+ in the cytosol. Phosphoribosyl-Atp Pyrophosphatase (EC 3.6.1.31), encoded by cdc:CD196_1426.
- H2O + Phosphoribosyl-AMP ⇌ phosphoribosylformiminoaicar-phosphate in the cytosol. 1-(5-phospho-D-ribosyl)-AMP 1,6-hydrolase (EC 3.5.4.19), encoded by cdc:CD196_1426.
- phosphoribosylformiminoaicar-phosphate ⇌ phosphoribulosylformimino-AICAR-phosphate in the cytosol. 1-(5-Phosphoribosyl)-5-[(5-Phosphoribosylamino)Methylideneamino]Imidazole-4-Carboxamide Ketol-Isomerase (EC 5.3.1.16), encoded by cdc:CD196_1424.
- phosphoribulosylformimino-AICAR-phosphate + L-Glutamine → D-erythro-imidazol-glycerol-phosphate + L-Glutamate + H+ + AICAR in the cytosol. GLUTAMIDOTRANS-RXN (EC 2.4.2.-, 4.1.3.-, 4.3.2.10), encoded by cdc:CD196_1423 or cdc:CD196_1425.
- imidazole acetol-phosphate + L-Glutamate ⇌ 2-Oxoglutarate + L-histidinol-phosphate in the cytosol. 5-Amino-2-oxopentanoate:2-oxoglutarate aminotransferase (EC 2.6.1.9), encoded by cdf:CD630_15490 or tep:TepRe1_2041 or cdc:CD196_2064.
- L-histidinol-phosphate + H2O → L-Histidinol + Phosphate in the cytosol. HISTIDPHOS-RXN (EC 3.1.3.15), encoded by cdc:CD196_0683 or meku:HUW50_06775 or cdc:CD196_0950 or pste:PSTEL_21570 or cdc:CD196_2054 or ert:EUR_24750.
- NAD + L-Histidinol ⇌ NADH + H+ + L-Histidinal in the cytosol. Histidinol dehydrogenase (EC 1.1.1.23), encoded by cdf:CD630_15820.
- L-Histidinal + H2O + NAD ⇌ L-Histidine + NADH + 2 H+ in the cytosol. Histidinal dehydrogenase (EC 1.1.1.23), encoded by cdf:CD630_15820.
- D-erythro-imidazol-glycerol-phosphate → H2O + imidazole acetol-phosphate in the cytosol. D-erythro-1-(Imidazol-4-yl)glycerol 3-phosphate hydro-lyase (EC 4.2.1.19), encoded by cdc:CD196_1422.

Genes: cdc:CD196_0683, meku:HUW50_06775, cdc:CD196_0950, pste:PSTEL_21570, cdc:CD196_2054, ert:EUR_24750, cdc:CD196_2070, cdc:CD196_1423, cdc:CD196_1425, cdf:CD630_15820, cdf:CD630_15490, tep:TepRe1_2041, cdc:CD196_2064, cdc:CD196_1422, abi:Aboo_1291, tpk:JO40_03860, cdc:CD196_1426, cdc:CD196_1419, cdf:CD630_15480, bbau:AEM51_01765, cdc:CD196_1424

Subsystem: Histidine metabolism